iJN678_Published (opencobra/cobratoolbox): Histidine metabolism
Organism: Synechocystis sp. PCC 6803
11 reactions and 12 genes.

reaction | equation | compartment | EC | gene rule | PMID
ATPPRT: ATP phosphoribosyltransferase | ATP + 5-Phospho-alpha-D-ribose 1-diphosphate -> Diphosphate + 1-(5-Phosphoribosyl)-ATP | cytosol | 2.4.2.17 | sll0900 | -
PRATPP: phosphoribosyl-ATP pyrophosphatase | H2O + 1-(5-Phosphoribosyl)-ATP -> H+ + Diphosphate + 1-(5-Phosphoribosyl)-AMP | cytosol | 3.6.1.31 | slr0608 | -
PRAMPC: phosphoribosyl-AMP cyclohydrolase | H2O + 1-(5-Phosphoribosyl)-AMP -> 1-(5-Phosphoribosyl)-5-[(5-phosphoribosylamino)methylideneamino]imidazole-4-carboxamide | cytosol | 3.5.4.19 | slr0608 | -
PRMICIi: 1-(5-phosphoribosyl)-5-[(5-phosphoribosylamino)methylideneamino)imidazole-4-carboxamide isomerase (irreversible) | 1-(5-Phosphoribosyl)-5-[(5-phosphoribosylamino)methylideneamino]imidazole-4-carboxamide -> 5-[(5-phospho-1-deoxyribulos-1-ylamino)methylideneamino]-1-(5-phosphoribosyl)imidazole-4-carboxamide | cytosol | 5.3.1.16 | slr0652 | -
IG3PS: Imidazole-glycerol-3-phosphate synthase | L-Glutamine + 5-[(5-phospho-1-deoxyribulos-1-ylamino)methylideneamino]-1-(5-phosphoribosyl)imidazole-4-carboxamide -> H+ + L-Glutamate + 5-Amino-1-(5-Phospho-D-ribosyl)imidazole-4-carboxamide + D-erythro-1-(Imidazol-4-yl)glycerol 3-phosphate | cytosol | 2.4.2.-, 4.1.3.-, 4.3.2. | (sll1893) or (slr0084) | -
IGPDH: imidazoleglycerol-phosphate dehydratase | D-erythro-1-(Imidazol-4-yl)glycerol 3-phosphate -> H2O + 3-(Imidazol-4-yl)-2-oxopropyl phosphate | cytosol | 4.2.1.19 | slr0500 | -
HSTPT: histidinol-phosphate transaminase | L-Glutamate + 3-(Imidazol-4-yl)-2-oxopropyl phosphate -> 2-Oxoglutarate + L-Histidinol phosphate | cytosol | 2.6.1.9 | (sll1713) or (sll1958) | -
HISTP: histidinol-phosphatase | H2O + L-Histidinol phosphate -> Phosphate + L-Histidinol | cytosol | 3.1.3.15 | - | -
HISTD: histidinol dehydrogenase | 2 NAD+ + H2O + L-Histidinol -> 3 H+ + 2 NADH + L-Histidine | cytosol | 1.1.1.23 | (slr0682) or (slr1848) | -
HISTRS: Histidyl-tRNA synthetase | ATP + L-Histidine + tRNA(His) -> Diphosphate + AMP + L-Histidyl-tRNA(His) | cytosol | 6.1.1.21 | slr0357 | -
IMACTD: Imidazole acetaldeyde dehydrogenase | NAD+ + H2O + Imidazole-4-acetaldehyde -> 2 H+ + NADH + Imidazole-4-acetate | cytosol | 1.2.1.3 | slr0091 | -